De Novo Triacylglycerol Biosynthesis TG(18:0/22:6(4Z,7Z,10Z,13Z,16Z,19Z)/18:3(6Z,9Z,12Z)) (SMP0168830)

Organism: Rattus norvegicus
Category: Metabolite Pathway / Metabolic
Propagated by homology from SMP0018852

Summary
A triglyceride (TG, triacylglycerol, TAG, or triacylglyceride) is an ester derived from glycerol and three fatty acids. Triglycerides are the main constituents of body fat in humans and other animals, as well as vegetable fat. They are also present in the blood to enable the bidirectional transference of adipose fat and blood glucose from the liver, and are a major component of human skin oils. (Wikipedia) De novo biosynthesis of triglycerides is also known as the phosphatidic acid pathway, and it is mainly associated with the liver and adipose tissue. All membrane-localized enzymes are coloured dark green in the image. First, dihydroxyacetone phosphate (or glycerone phosphate) from glycolysis is used by the cytosolic enzyme glycerol-3-phosphate dehydrogenase [NAD(+)] to synthesize sn-glycerol 3-phosphate. Second, the mitochondrial outer membrane enzyme glycerol-3-phosphate acyltransferase esterifies an acyl-group to the sn-1 position of sn-glycerol 3-phosphate to form 1-acyl-sn-glycerol 3-phosphate (lysophosphatidic acid or LPA). The next three steps are localized to the endoplasmic reticulum membrane. The enzyme 1-acyl-sn-glycerol-3-phosphate acyltransferase converts LPA into phosphatidic acid (1,2-diacyl-sn-glycerol 3-phosphate) by esterifying an acyl-group to the sn-2 position of the glycerol backbone. Next, magnesium-dependent phosphatidate phosphatase catalyzes the conversion of phosphatidic acid into diacylglycerol. Last, the enzyme diacylglycerol O-acyltransferase synthesizes triacylglycerol from diacylglycerol and a fatty acyl-CoA.

Reactions among these elements
1. Dihydroxyacetone phosphate + NADH => Glycerol 3-phosphate + NAD; enzyme: Glycerol-3-phosphate dehydrogenase [NAD(+)], cytoplasmic
2. Stearoyl-CoA + Glycerol 3-phosphate => Coenzyme A + LysoPA(18:0/0:0); enzyme: Glycerol-3-phosphate acyltransferase (Gpat2), glycerol-3-phosphate acyltransferase
3. LysoPA(18:0/0:0) + Docosahexaenoyl-CoA => Coenzyme A + PA(18:0/22:6(4Z,7Z,10Z,13Z,16Z,19Z)); enzyme: 1-Acyl-sn-glycerol-3-phosphate acyltransferase
4. PA(18:0/22:6(4Z,7Z,10Z,13Z,16Z,19Z)) + Water => DG(18:0/22:6(4Z,7Z,10Z,13Z,16Z,19Z)/0:0) + Phosphate; enzyme: Phosphatidate phosphatase
5. DG(18:0/22:6(4Z,7Z,10Z,13Z,16Z,19Z)/0:0) + γ-Linolenoyl-CoA => TG(18:0/22:6(4Z,7Z,10Z,13Z,16Z,19Z)/18:3(6Z,9Z,12Z)) + Coenzyme A; enzyme: Diacylglycerol O-acyltransferase

Proteins
Glycerol-3-phosphate dehydrogenase [NAD(+)], cytoplasmic (Gpd1, Q5I0F4)

Metabolites
Coenzyme A; DG(18:0/22:6(4Z,7Z,10Z,13Z,16Z,19Z)/0:0); Dihydroxyacetone phosphate; Docosahexaenoyl-CoA; Glycerol 3-phosphate; Hydrogen Ion; LysoPA(18:0/0:0); NAD; NADH; PA(18:0/22:6(4Z,7Z,10Z,13Z,16Z,19Z)); Phosphate; Stearoyl-CoA; TG(18:0/22:6(4Z,7Z,10Z,13Z,16Z,19Z)/18:3(6Z,9Z,12Z)); Water; γ-Linolenoyl-CoA

References
PMID 15057822, PMID 22673903